658659.0 (lanl/friendlyNets): Amino sugar and nucleotide sugar metabolism
Organism: Erysipelotrichaceae bacterium 3_1_53
13 reactions and 16 genes.
The model file names no subsystems; reactions are grouped by the subsystem or pathway that their identifiers have in BiGG, VMH, KEGG or MetaCyc, so a group may be only a fragment of its pathway.

1. N-Acetyl-D-glucosamine-6-phosphate amidohydrolase (rxn01484_c0), EC 3.5.1.25
   N-Acetyl-D-glucosamine 6-phosphate + H2O <=> Acetate + D-Glucosamine phosphate  (cytosol)
   Genes: EFP62665.1 or EFP63409.1 or EFP62131.1

2. D-glucosamine-6-phosphate aminohydrolase (ketol isomerizing) (rxn00552_c0), EC 3.5.99.6
   H2O + D-Glucosamine phosphate => NH3 + D-fructose-6-phosphate  (cytosol)
   Genes: EFP61250.1 or EFP60374.1 or EFP63405.1

3. D-Glucosamine 1-phosphate 1,6-phosphomutase (rxn01485_c0), EC 5.4.2.10
   D-Glucosamine1-phosphate <=> D-Glucosamine phosphate  (cytosol)
   Genes: EFP62226.1

4. N-Acetyl-D-glucosamine 6-phosphate 2-epimerase (rxn01506_c0), EC 5.1.3.9
   N-Acetyl-D-glucosamine 6-phosphate <=> N-Acetylmannosamine 6-phosphate  (cytosol)
   Genes: EFP63125.1

5. UDP-N-acetylmuramate:NADP+ oxidoreductase (rxn02285_c0), EC 1.1.1.158, 1.3.1.98
   UDP-MurNAc + NADP <=> UDP-N-acetylglucosamine enolpyruvate + NADPH + H+  (cytosol)
   Genes: EFP61680.1 or EFP61561.1

6. Acetyl-CoA:D-glucosamine-1-phosphate N-acetyltransferase (rxn03638_c0), EC 2.3.1.157
   D-Glucosamine1-phosphate + Acetyl-CoA => N-Acetyl-D-glucosamine1-phosphate + CoA + H+  (cytosol)
   Genes: EFP62779.1 and EFP62779.1

7. UTP:N-acetyl-alpha-D-glucosamine-1-phosphate uridylyltransferase (rxn00293_c0), EC 2.7.7.23
   UTP + N-Acetyl-D-glucosamine1-phosphate => PPi + UDP-N-acetylglucosamine  (cytosol)
   Genes: EFP62779.1 and EFP62779.1

8. UDP-N-acetyl-D-glucosamine 2-epimerase (rxn00292_c0), EC 3.2.1.183, 5.1.3.14
   UDP-N-acetylglucosamine + H2O => UDP + N-Acetyl-D-mannosamine  (cytosol)
   Genes: EFP60234.1

9. ATP:N-acyl-D-mannosamine 6-phosphotransferase (rxn01951_c0), EC 2.7.1.60
   ATP + N-Acetyl-D-mannosamine => N-Acetylmannosamine 6-phosphate + ADP + H+  (cytosol)
   Genes: EFP59880.1 or EFP63065.1

10. UDP-N-acetyl-D-glucosamine 2-epimerase (rxn00297_c0), EC 5.1.3.14
   UDP-N-acetylglucosamine <=> UDP-N-acetyl-D-mannosamine  (cytosol)
   Genes: EFP60234.1

11. Phosphoenolpyruvate:UDP-N-acetyl-D-glucosamine 1-carboxyvinyl-transferase (rxn00461_c0), EC 2.5.1.7
   UDP-N-acetylglucosamine + Phosphoenolpyruvate => Phosphate + UDP-N-acetylglucosamine enolpyruvate  (cytosol)
   Genes: EFP60570.1

12. UDP-N-acetyl-D-glucosamine:NAD+ 6-oxidoreductase (rxn00298_c0), EC 1.1.1.136
   H2O + 2 NAD + UDP-N-acetylglucosamine <=> UDP-N-acetyl-D-glucosaminouronate + 2 NADH + 3 H+  (cytosol)
   Genes: EFP60236.1

13. UDP-N-acetyl-D-glucosamine 4-epimerase (rxn00295_c0), EC 5.1.3.2, 5.1.3.7
   UDP-N-acetylglucosamine => UDP-N-acetyl-D-galactosamine  (cytosol)

Genes: EFP60234.1, EFP62665.1, EFP63409.1, EFP62131.1, EFP59880.1, EFP63065.1, EFP61250.1, EFP60374.1, EFP63405.1, EFP63125.1, EFP61680.1, EFP61561.1, EFP60570.1, EFP60236.1, EFP62779.1, EFP62226.1